One subsystem of AGORA2 Escherichia coli 042, a genome-scale metabolic model of Escherichia coli 042, version 2.01: 15 reactions and 22 genes.

1. S-Alkyl-L-cysteine S-oxide alkyl-sulfenate-lyase
   S-Alkyl-L-cysteine S-oxide <=> 2-aminoacrylic acid + Alkyl sulfenate  (cytosol)
   Genes: EC042_RS17590

2. Adenosine phosphosulfate reductase (Menaquinol), EC 1.8.4.8
   Menaquinol 8 + Phosphoadenosine phosphosulfate => 2 H+ + Menaquinone 8 + adenosine 3,5-bismonophosphate(4-) + Sulfite  (cytosol)
   Genes: 216592.3.4932_12.peg

3. 3-Phosphoadenylylsulfate:triglucosyl-1-O-alkyl-2-O-acylglycerol 6-sulfotransferase
   alpha-D-Glucosyl-1,6-alpha-D-glucosyl-1,6-alpha-D-glucosyl-1,3-1-O- alkyl-2-O-acylglycerol + Phosphoadenosine phosphosulfate <=> 6-Sulfo-alpha-D-glucosyl-1,6-alpha-D-glucosyl-1,6-alpha-D-glucosyl- 1,3-1-O-alkyl-2-O-acylglycerol + H+ + adenosine 3,5-bismonophosphate(4-)  (cytosol)
   Genes: WP_000459869.1

4. sulfite reductase (NADPH2), EC 1.8.1.2
   5 H+ + 3 NADPH + Sulfite => 3 H2O + Hydrogen sulfide + 3 NADP+  (cytosol)
   Genes: 216592.3.3092_14.peg or 216592.3.3093_15.peg

5. Thiosulfate thiol sulfurtransferase
   2 Reduced glutathione + thiosulfate(2-) <=> Oxidized glutathione + Hydrogen sulfide + Sulfite  (cytosol)
   Genes: WP_000144554.1
   MetaNetX MNXR84885

6. Thiosulfate Sulfurtransferase, EC 2.8.1.1
   hydrogen cyanide + thiosulfate(2-) <=> H+ + Sulfite + thiocyanate  (cytosol)
   Genes: EC042_RS19625
   MetaNetX MNXR68599

7. thiol-containing-reductant:hydroperoxide oxidoreductase
   2 Aryl thiol + Hydroperoxide <=> H2O + alcohol + Oxidized thiol-containing reductant (R-S-S-R)  (cytosol)
   Genes: WP_001068682.1

8. 2-mercaptoethanesulfonate,acetoacetate:NADP+ oxidoreductase
   Acetoacetate + Coenzyme M + NADP+ <=> CO2 + NADPH + 2-(2-Oxopropylthio)ethanesulfonate  (cytosol)
   Genes: WP_000537432.1

9. S-Methyl-3-phospho-1-thio-D-glycerate phosphohydrolase
   H2O + S-Methyl-3-phospho-1-thio-D-glycerate <=> H+ + S-Methyl-1-thio-D-glycerate + phosphate  (cytosol)
   Genes: WP_001031735.1 or EC042_RS19425

10. Sulfoacetaldehyde acetyltransferase, EC 2.3.3.15
   phosphate + Sulfoacetaldehyde => Acetyl phosphate + H+ + Sulfite  (cytosol)
   Genes: EC042_RS01955 or WP_001285892.1

11. Sulfate adenyltransferase, EC 2.7.7.4
   ATP + GTP + H2O + sulfate => 5-adenylyl sulfate(2-) + GDP + phosphate + Diphosphate  (cytosol)
   Genes: EC042_RS15760 and (WP_000372392.1 or EC042_RS15765)
   MetaNetX MNXR69878

12. Taurine dioxygenase, EC 1.14.11.17
   2-Oxoglutarate + O2 + Taurine => Aminoacetaldehyde + CO2 + H+ + Sulfite + Succinate  (cytosol)
   Genes: EC042_RS02115
   MetaNetX MNXR69939

13. FMN-dependent monooxygenase taurine
   Reduced FMN + O2 + Taurine => Aminoacetaldehyde + FMN + H2O + H+ + Sulfite  (cytosol)
   Genes: EC042_RS05380 or WP_000055989.1
   MetaNetX MNXR82821

14. AMP,sulfite:thioredoxin-disulfide oxidoreductase(adenosine-5-phosphosulfate-forming), EC 1.8.4.10
   H2O + Phosphoadenosine phosphosulfate + Reduced thioredoxin => AMP + 2 H+ + phosphate + Sulfite + Oxidized thioredoxin  (cytosol)
   Genes: (EC042_RS25305 or EC042_RS15820) and unknown gene
   MetaNetX MNXR81713

15. Thioredoxin reductase (EC 1.8.1.9)
   H+ + NADPH + Oxidized thioredoxin <=> NADP+ + Reduced thioredoxin  (cytosol)
   Genes: EC042_RS05150
   MetaNetX MNXR84310

Subsystem: Sulfur metabolism